1780378.0 (lanl/friendlyNets): glycine biosynthesis II
Organism: Clostridiales bacterium CHKCI001
3 reactions.
The model file names no subsystems; reactions are grouped by the subsystem or pathway that their identifiers have in BiGG, VMH, KEGG or MetaCyc, so a group may be only a fragment of its pathway.

reaction | equation | compartment | EC | gene rule | PMID
RXN-8629 | DIHYDROLIPOYL-GCVH + NAD => PROTEIN-LIPOYLLYSINE + NADH + H+ | cytosol | 1.8.1.4 | - | -
glycine:H-protein-lipoyllysine oxidoreductase (decarboxylating, acceptor-amino-methylating) | Glycine + H+ + PROTEIN-LIPOYLLYSINE => CO2 + AMINOMETHYLDIHYDROLIPOYL-GCVH | cytosol | 1.4.4.2 | - | -
[protein]-8-S-aminomethyldihydrolipoyllysine:tetrahydrofolate aminomethyltransferase (ammonia-forming) | AMINOMETHYLDIHYDROLIPOYL-GCVH + Tetrahydrofolate => NH3 + 5-10-Methylenetetrahydrofolate + DIHYDROLIPOYL-GCVH | cytosol | 2.1.2.10 | - | -